# Streptomycin biosynthesis - Xanthomonas sp. CFBP 8443
KEGG pathway xaf00521
Organism: Xanthomonas sp. CFBP 8443 (Prokaryotes > Bacteria > other Gammaproteobacteria > Xanthomonas)
Derived from the reference map by orthology, which does not show that the pathway is active here.
Only part of this genome's gene assignments is listed here.
Class: Metabolism > Biosynthesis of other secondary metabolites

Reactions:
- dTDP-glucose => dTDP-4-oxo-6-deoxy-D-glucose. dTDP-glucose <=> dTDP-4-oxo-6-deoxy-D-glucose + H2O (R06513, EC 4.2.1.46). Catalysed by dTDP-glucose 4,6-dehydratase: rfbB (NUG20_04025).
- dTDP-4-dehydro-beta-L-rhamnose => dTDP-L-rhamnose. dTDP-L-rhamnose + NADP+ <=> dTDP-4-dehydro-beta-L-rhamnose + NADPH + H+ (R02777, EC 1.1.1.133). Catalysed by dTDP-4-dehydrorhamnose reductase: rfbD (NUG20_04040).
- D-Glucose 1-phosphate <=> D-Glucose 6-phosphate (R08639, EC 5.4.2.2). Catalysed by phosphomannomutase / phosphoglucomutase: NUG20_19605.
